Cardiolipin Biosynthesis CL(22:6(4Z,7Z,10Z,13Z,16Z,19Z)/16:1(9Z)/20:5(5Z,8Z,11Z,14Z,17Z)/22:5(7Z,10Z,13Z,16Z,19Z)) (SMP0317311)

Organism: Mus musculus
Category: Metabolite Pathway / Metabolic

Description:
Cardiolipin (CL) is an important component of the inner mitochondrial membrane where it constitutes about 20% of the total lipid composition. It is essential for the optimal function of numerous enzymes that are involved in mitochondrial energy metabolism (Wikipedia). Cardiolipin biosynthesis occurs mainly in the mitochondria, but there also exists an alternative synthesis route for CDP-diacylglycerol that takes place in the endoplasmic reticulum. This second route may supplement this pathway. All membrane-localized enzymes are coloured dark green in the image. First, dihydroxyacetone phosphate (or glycerone phosphate) from glycolysis is used by the cytosolic enzyme glycerol-3-phosphate dehydrogenase [NAD(+)] to synthesize sn-glycerol 3-phosphate. Second, the mitochondrial outer membrane enzyme glycerol-3-phosphate acyltransferase esterifies an acyl-group to the sn-1 position of sn-glycerol 3-phosphate to form 1-acyl-sn-glycerol 3-phosphate (lysophosphatidic acid or LPA). Third, the enzyme 1-acyl-sn-glycerol-3-phosphate acyltransferase converts LPA into phosphatidic acid (PA or 1,2-diacyl-sn-glycerol 3-phosphate) by esterifying an acyl-group to the sn-2 position of the glycerol backbone. PA is then transferred to the inner mitochondrial membrane to continue cardiolipin synthesis. Fourth, magnesium-dependent phosphatidate cytidylyltransferase catalyzes the conversion of PA into CDP-diacylglycerol. Fifth, CDP-diacylglycerol--glycerol-3-phosphate 3-phosphatidyltransferase synthesizes phosphatidylglycerophosphate (PGP). Sixth, phosphatidylglycerophosphatase and protein-tyrosine phosphatase dephosphorylates PGP to form phosphatidylglycerol (PG). Last, cardiolipin synthase catalyzes the synthesis of cardiolipin by transferring a phosphatidyl group from a second CDP-diacylglycerol to PG. It requires a divalent metal cation cofactor.

Reactions among these elements:
1. Dihydroxyacetone phosphate + NADH => Glycerol 3-phosphate + NAD; enzyme: Glycerol-3-phosphate dehydrogenase [NAD(+)], cytoplasmic (Gpd1)
2. Docosahexaenoyl-CoA + Glycerol 3-phosphate => Coenzyme A + LysoPA(22:6(4Z,7Z,10Z,13Z,16Z,19Z)/0:0); enzyme: Glycerol-3-phosphate acyltransferase (Gpam)
3. LysoPA(22:6(4Z,7Z,10Z,13Z,16Z,19Z)/0:0) + Palmitoleyl-CoA => PA(22:6(4Z,7Z,10Z,13Z,16Z,19Z)/16:1(9Z)) + Coenzyme A; enzyme: 1-Acyl-sn-glycerol-3-phosphate acyltransferase epsilon (Agpat5)
4. Cytidine triphosphate + PA(22:6(4Z,7Z,10Z,13Z,16Z,19Z)/16:1(9Z)) => Pyrophosphate + CDP-DG(22:6(4Z,7Z,10Z,13Z,16Z,19Z)/16:1(9Z)); enzyme: Phosphatidate cytidylyltransferase 2 (Cds2)
5. CDP-DG(22:6(4Z,7Z,10Z,13Z,16Z,19Z)/16:1(9Z)) + Glycerol 3-phosphate => PGP(22:6(4Z,7Z,10Z,13Z,16Z,19Z)/16:1(9Z)) + Cytidine monophosphate; enzyme: CDP-diacylglycerol--glycerol-3-phosphate 3-phosphatidyltransferase, mitochondrial (Pgs1)

Proteins:
Glycerol-3-phosphate dehydrogenase [NAD(+)], cytoplasmic (Gpd1, P13707); Glycerol-3-phosphate dehydrogenase [NAD(+)], cytoplasmic (Gpd1, Q5DTS5); 1-Acyl-sn-glycerol-3-phosphate acyltransferase epsilon (Agpat5, Q9D1E8); 1-acyl-sn-glycerol-3-phosphate acyltransferase epsilon (Agpat5, Q8CGN6); Phosphatidate cytidylyltransferase 2 (Cds2, Q99L43); Phosphatidate cytidylyltransferase 2 (Cds2, Q6NSU1); CDP-diacylglycerol--glycerol-3-phosphate 3-phosphatidyltransferase, mitochondrial (Pgs1, Q8BHF7); CDP-diacylglycerol--glycerol-3-phosphate 3-phosphatidyltransferase, mitochondrial (Pgs1, Q8R4R7); Phosphatidylglycerophosphatase and protein-tyrosine phosphatase 1 (Ptpmt1, Q66GT5); Phosphatidylglycerophosphatase and protein-tyrosine phosphatase 1 (Ptpmt1, Q9D622); Glycerol-3-phosphate acyltransferase; Cardiolipin synthase

Genes in the diagram:
Gpam, Crls1

Metabolites:
CDP-DG(22:6(4Z,7Z,10Z,13Z,16Z,19Z)/16:1(9Z)); Coenzyme A; Cytidine monophosphate; Cytidine triphosphate; Dihydroxyacetone phosphate; Docosahexaenoyl-CoA; Glycerol 3-phosphate; Hydrogen Ion; LysoPA(22:6(4Z,7Z,10Z,13Z,16Z,19Z)/0:0); NAD; NADH; PA(22:6(4Z,7Z,10Z,13Z,16Z,19Z)/16:1(9Z)); Palmitoleyl-CoA; PG(16:0/16:0); PGP(22:6(4Z,7Z,10Z,13Z,16Z,19Z)/16:1(9Z)); Phosphate; Pyrophosphate; Water

References:
PMID 3027100, PMID 3755721, PMID 3015943, PMID 1721057, PMID 16682971, PMID 16141072